One subsystem of Path2Models BMID000000142600, a genome-scale metabolic model of Bradyrhizobium oligotrophicum S58: 17 reactions and 34 genes.
The model assigns no subsystems; reactions are grouped by the KEGG pathway of their KEGG reaction, so a group may be only a fragment of its pathway. Arrows are two-way because the pipeline did not curate directions.

1. (S)-3-Hydroxybutanoyl-CoA hydro-lyase, EC 4.2.1.-, 4.2.1.116, 4.2.1.17, 4.2.1.55
   H2O + crotonoyl-CoA(4-) ⇌ (S)-3-hydroxybutanoyl-CoA(4-)  (intracellular)
   Genes: S58_RS03610 [S58_07300] or S58_RS10435 [S58_21280] or S58_RS21920 [S58_44810] or S58_RS24265 [S58_49540]
   KEGG R03026

2. (S)-3-Hydroxybutanoyl-CoA:NAD+ oxidoreductase, EC 1.1.1.157, 1.1.1.211, 1.1.1.35
   H(+) + NADH(2-) + acetoacetyl-CoA(4-) ⇌ (S)-3-hydroxybutanoyl-CoA(4-) + NAD(+)  (intracellular)
   Genes: S58_RS03610 [S58_07300] or S58_RS10435 [S58_21280] or S58_RS32560 [S58_66480] or S58_RS05565 [S58_11220] or S58_RS19820 [S58_40510] or S58_RS25890 [S58_52820]
   KEGG R01975

3. 2-oxoadipate dehydrogenase complex, EC 1.2.1.52, 1.2.4.2, 1.8.1.4, 2.3.1.61
   CoA + 2-oxoadipate(2-) + NAD(+) ⇌ NADH(2-) + CO(2) + glutaryl-CoA(5-)  (intracellular)
   Genes: S58_RS02065 [S58_04140]
   KEGG R01933

4. Glutaryl-CoA:(acceptor) 2,3-oxidoreductase (decarboxylating), EC 1.3.8.6, 1.3.99.7
   CO(2) + crotonoyl-CoA(4-) + a reduced electron-transfer flavoprotein ⇌ Electron-transferring flavoprotein + glutaryl-CoA(5-)  (intracellular)
   Genes: S58_RS26415 [S58_53920]
   KEGG R02488

5. 3-(indol-3-yl)pyruvate carboxy-lyase [(2-indol-3-yl)acetaldehyde-forming], EC 4.1.1.43, 4.1.1.74
   H(+) + 3-(indol-3-yl)pyruvate ⇌ CO(2) + indole-3-acetaldehyde  (intracellular)
   Genes: ipdC [S58_04790]
   KEGG R01974

6. Tryptamine:oxygen oxidoreductase(deaminating), EC 1.4.3.21, 1.4.3.22, 1.4.3.4
   H(+) + H2O + dioxygen + tryptaminium ⇌ H(+) + NH4(+) + hydrogen peroxide + indole-3-acetaldehyde  (intracellular)
   Genes: S58_RS01365 [S58_02720] or S58_RS27975 [S58_57110]
   KEGG R02173

7. 5-Hydroxykynurenamine:oxygen oxidoreductase(deaminating)(flavin-containing), EC 1.4.3.4
   H2O + 5-hydroxykynurenamine + dioxygen ⇌ NH4(+) + H2O + hydrogen peroxide + quinoline-4,6-diol  (intracellular)
   Genes: S58_RS01365 [S58_02720] or S58_RS27975 [S58_57110]
   KEGG R04908

8. 3-Hydroxykynurenamine:oxygen oxidoreductase(deaminating)(flavin-containing), EC 1.4.3.4
   dioxygen + 3-Hydroxykynurenamine ⇌ NH4(+) + hydrogen peroxide + quinoline-4,8-diol  (intracellular)
   Genes: S58_RS01365 [S58_02720] or S58_RS27975 [S58_57110]
   KEGG R04907

9. 5-Hydroxytryptamine:oxygen oxidoreductase(deaminating)(flavin-containing), EC 1.4.3.21, 1.4.3.22, 1.4.3.4
   H(+) + H2O + serotonin + dioxygen ⇌ H(+) + (5-hydroxyindol-3-yl)acetaldehyde + NH4(+) + hydrogen peroxide  (intracellular)
   Genes: S58_RS01365 [S58_02720] or S58_RS27975 [S58_57110]
   KEGG R02908

10. Indole-3-acetamide amidohydrolase, EC 3.5.1.4
   H2O + indole-3-acetamide ⇌ NH4(+) + indole-3-acetate  (intracellular)
   Genes: S58_RS08955 [S58_18290] or S58_RS17455 [S58_35670] or S58_RS24895 [S58_50800] or S58_RS28300 [S58_57790] or S58_RS32840 [S58_67020]
   KEGG R03096

11. Acetyl-CoA:acetyl-CoA C-acetyltransferase, EC 2.3.1.16, 2.3.1.9
   CoA + acetoacetyl-CoA(4-) ⇌ 2 acetyl-CoA(4-)  (intracellular)
   Genes: S58_RS03605 [S58_07290] or S58_RS07130 [S58_14510] or S58_RS10430 [S58_21270] or S58_RS15010 [S58_30630] or S58_RS22005 [S58_44980] or S58_RS24735 [S58_50490] or S58_RS25535 [S58_52100] or S58_RS32550 [S58_66460] or S58_RS32805 [S58_66950] or S58_RS34705 [S58_70810]
   KEGG R00238

12. R02670, EC 1.11.1.21, 1.11.1.6
   2 H(+) + 2 hydrogen peroxide + 2 superoxide + Cinnavalininate ⇌ 2 3-hydroxyanthranilate + 4 dioxygen  (intracellular)
   Genes: S58_RS07290 [S58_14850] or katG [S58_58720]
   KEGG R02670

13. 3-Hydroxy-L-kynurenine hydrolase, EC 3.7.1.3
   H2O + 3-hydroxy-L-kynurenine zwitterion ⇌ H(+) + L-alanine zwitterion + 3-hydroxyanthranilate  (intracellular)
   Genes: kynU [S58_17550]
   KEGG R02668

14. Formylkynurenine hydrolase, EC 3.7.1.3
   H(+) + N-formylanthranilate + L-alanine zwitterion ⇌ N-formyl-L-kynurenine zwitterion + H2O  (intracellular)
   Genes: kynU [S58_17550]
   KEGG R03936

15. L-tryptophan:oxygen 2,3-oxidoreductase (decyclizing), EC 1.13.11.11, 1.13.11.52
   dioxygen + L-tryptophan zwitterion ⇌ N-formyl-L-kynurenine zwitterion  (intracellular)
   Genes: kynA [S58_17560]
   KEGG R00678

16. L-Kynurenine hydrolase, EC 3.7.1.3
   H2O + L-kynurenine zwitterion ⇌ H(+) + anthranilate + L-alanine zwitterion  (intracellular)
   Genes: kynU [S58_17550]
   KEGG R00987

17. Indole-3-acetamide hydro-lyase, EC 4.2.1.84
   indole-3-acetamide ⇌ indole-3-acetonitrile + H2O  (intracellular)
   Genes: nthA [S58_38940] or nthB [S58_38950]
   KEGG R04020

Genes: S58_RS03610, S58_RS10435, S58_RS32560, S58_RS05565, S58_RS19820, S58_RS25890, S58_RS21920, S58_RS24265, S58_RS03605, S58_RS07130, S58_RS10430, S58_RS15010, S58_RS22005, S58_RS24735, S58_RS25535, S58_RS32550, S58_RS32805, S58_RS34705, S58_RS26415, S58_RS07290, katG, ipdC, S58_RS01365, S58_RS27975, S58_RS02065, kynU, kynA, nthA, nthB, S58_RS08955, S58_RS17455, S58_RS24895, S58_RS28300, S58_RS32840

Subsystem: Tryptophan metabolism